De Novo Triacylglycerol Biosynthesis TG(22:0/i-12:0/12:0) (PW163110)

Organism: Bos taurus
Category: Metabolic
Propagated by homology from PW037382

Summary
A triglyceride (TG, triacylglycerol, TAG, or triacylglyceride) is an ester derived from glycerol and three fatty acids. Triglycerides are the main constituents of body fat in humans and other animals, as well as vegetable fat. They are also present in the blood to enable the bidirectional transference of adipose fat and blood glucose from the liver, and are a major component of human skin oils. (Wikipedia) De novo biosynthesis of triglycerides is also known as the phosphatidic acid pathway, and it is mainly associated with the liver and adipose tissue. All membrane-localized enzymes are coloured dark green in the image. First, dihydroxyacetone phosphate (or glycerone phosphate) from glycolysis is used by the cytosolic enzyme glycerol-3-phosphate dehydrogenase [NAD(+)] to synthesize sn-glycerol 3-phosphate. Second, the mitochondrial outer membrane enzyme glycerol-3-phosphate acyltransferase esterifies an acyl-group to the sn-1 position of sn-glycerol 3-phosphate to form 1-acyl-sn-glycerol 3-phosphate (lysophosphatidic acid or LPA). The next three steps are localized to the endoplasmic reticulum membrane. The enzyme 1-acyl-sn-glycerol-3-phosphate acyltransferase converts LPA into phosphatidic acid (1,2-diacyl-sn-glycerol 3-phosphate) by esterifying an acyl-group to the sn-2 position of the glycerol backbone. Next, magnesium-dependent phosphatidate phosphatase catalyzes the conversion of phosphatidic acid into diacylglycerol. Last, the enzyme diacylglycerol O-acyltransferase synthesizes triacylglycerol from diacylglycerol and a fatty acyl-CoA.

Reactions among these elements
1. Dihydroxyacetone phosphate + NADH => Glycerol 3-phosphate + NAD; catalyst: Glycerol-3-phosphate dehydrogenase [NAD(+)], cytoplasmic (GPD1)
2. Docosanoyl-CoA + Glycerol 3-phosphate => Coenzyme A + LysoPA(22:0/0:0); catalyst: Glycerol-3-phosphate acyltransferase (GNPAT)
3. LysoPA(22:0/0:0) + Isododecanoyl-CoA => Coenzyme A + PA(22:0/i-12:0); catalyst: 1-Acyl-sn-glycerol-3-phosphate acyltransferase (AGPAT1)
4. PA(22:0/i-12:0) + Water => DG(22:0/i-12:0/0:0) + Phosphate; catalyst: Phosphatidate phosphatase
5. DG(22:0/i-12:0/0:0) + Lauroyl-CoA => TG(22:0/i-12:0/12:0) + Coenzyme A; catalyst: Diacylglycerol O-acyltransferase

Proteins
Glycerol-3-phosphate dehydrogenase [NAD(+)], cytoplasmic (GPD1, Q5EA88)

Metabolites
Coenzyme A; DG(22:0/i-12:0/0:0); Dihydroxyacetone phosphate; Docosanoyl-CoA; Glycerol 3-phosphate; Hydrogen Ion; Isododecanoyl-CoA; Lauroyl-CoA; LysoPA(22:0/0:0); NAD; NADH; PA(22:0/i-12:0); Phosphate; TG(22:0/i-12:0/12:0); Water